A KEGG organism pathway
Organism: Yersinia ruckeri Big Creek 74 (serotype O2) (Prokaryotes > Bacteria > Enterobacteria > Yersinia)
The steps and any description are KEGG's general ones. This genome's genes are matched to them by orthology.

Reactions
- 2-Hydroxymuconate <=> gamma-Oxalocrotonate (R03966, EC 5.3.2.6). Catalysed by 4-oxalocrotonate tautomerase: UGYR_10745.
- Acetaldehyde => Acetyl-CoA. Acetaldehyde + CoA + NAD+ <=> Acetyl-CoA + NADH + H+ (R00228, EC 1.2.1.10). Catalysed by acetaldehyde dehydrogenase / alcohol dehydrogenase: UGYR_01330.
- 2-Hydroxy-5-methyl-cis,cis-muconate <=> 2-Oxo-5-methyl-cis-muconate (R05389, EC 5.3.2.6). Catalysed by 4-oxalocrotonate tautomerase: UGYR_10745.
- Phenol => 4-Hydroxybenzoate. 4-Hydroxybenzoate <=> Phenol + CO2 (R01238, EC 4.1.1.61). Catalysed by flavin prenyltransferase: UGYR_04920.
- 1-Hydroxymethylnaphthalene => 1-Naphthaldehyde. 1-Hydroxymethylnaphthalene + NAD+ <=> 1-Naphthaldehyde + NADH + H+ (R06917, EC 1.1.1.1). Catalysed by S-(hydroxymethyl)glutathione dehydrogenase / alcohol dehydrogenase: UGYR_16010; acetaldehyde dehydrogenase / alcohol dehydrogenase: UGYR_01330.
- (2-Naphthyl)methanol => 2-Naphthaldehyde. (2-Naphthyl)methanol + NAD+ <=> 2-Naphthaldehyde + NADH + H+ (R06927, EC 1.1.1.1). Catalysed by S-(hydroxymethyl)glutathione dehydrogenase / alcohol dehydrogenase: UGYR_16010; acetaldehyde dehydrogenase / alcohol dehydrogenase: UGYR_01330.

The pathway described above: Degradation of aromatic compounds - Yersinia ruckeri Big Creek 74 (serotype O2)
KEGG pathway yrb01220
Class: Pathway map

Microorganisms are known to be capable of degrading diverse chemical substances including man-made chemicals in the environment that are mostly aromatic compounds. This diagram illustrates combination patterns of reaction modules for biodegradation of aromatic compounds, consisting of three main types of ring dihydroxylation modules, followed by meta- or ortho-cleavage modules, together with an optional preprocessing module for converting methyl group to carboxyl group on the aromatic ring.
